Genome-scale model of Yarrowia lipolytica W29 (yhong075-sketch/iyali26_gem): Transport, golgi
Organism: Yarrowia lipolytica
4 reactions and 3 genes.

1. GDP-mannose antiport
   GDP-alpha-D-mannose [cytoplasm] + GMP [Golgi apparatus] => GMP [cytoplasm] + GDP-alpha-D-mannose [Golgi apparatus]
   Genes: COBRAProtein767 [YALI1F28833g]

2. 1D-myo-inositol 1-phosphate transport
   1D-myo-inositol 1-phosphate [cytoplasm] <=> 1D-myo-inositol 1-phosphate [Golgi apparatus]

3. phosphatidylcholine transport
   phosphatidylcholine [Golgi apparatus] <=> phosphatidylcholine [cytoplasm]
   Genes: YALI1_E05004g [YALI1E05004g]

4. UDP-D-galactose transport
   UDP-D-galactose [cytoplasm] => UDP-D-galactose [Golgi apparatus]
   Genes: COBRAProtein995 [YALI1E27113g]